Result_M_barkeri_iMG746 (ankueken/SCC): Threonine and Lysine Metabolism
Organism: an organism or community that the file does not name
12 reactions and 7 genes.

- ATP + L-Homoserine => ADP + H + O-Phospho-L-homoserine in the cytosol. homoserine kinase (EC 2.7.1.39), no gene assigned.
- H2O + O-Phospho-L-homoserine => Phosphate + L-Threonine in the cytosol. threonine synthase (EC 4.2.3.1), encoded by Mbar_A2049 or Mbar_A3541.
- L-Threonine => Acetaldehyde + Glycine in the cytosol. Threonine Aldolase, encoded by Mbar_A2316.
- Acetaldehyde + Glycine => L-Threonine in the cytosol. Threonine Aldolase, encoded by Mbar_A2316.
- meso-2-6-Diaminoheptanedioate + H => CO2 + L-Lysine in the cytosol. diaminopimelate decarboxylase (EC 4.1.1.20), encoded by Mbar_A1641.
- 2-3-Dihydrodipicolinate + H + Nicotinamide-adenine-dinucleotide-phosphate-reduced => Nicotinamide-adenine-dinucleotide-phosphate + 2-3-4-5-Tetrahydrodipicolinate in the cytosol. dihydrodipicolinate reductase NADPH (EC 1.3.1.26), encoded by Mbar_A1151.
- L-Glutamate + H2O + 2-3-4-5-Tetrahydrodipicolinate => 2-Oxoglutarate + LL-2,6-Diaminoheptanedioate in the cytosol. LL-diaminopimelate aminotransferase, encoded by Mbar_A2605.
- LL-2,6-Diaminoheptanedioate => meso-2-6-Diaminoheptanedioate in the cytosol. diaminopimelate epimerase (EC 5.1.1.7), no gene assigned.
- meso-2-6-Diaminoheptanedioate => LL-2,6-Diaminoheptanedioate in the cytosol. diaminopimelate epimerase (EC 5.1.1.7), no gene assigned.
- L-Aspartate-4-semialdehyde + Pyruvate => 2-3-Dihydrodipicolinate + 2 H2O in the cytosol. dihydrodipicolinate synthase, encoded by Mbar_A1150.
- 2-3-Dihydrodipicolinate + 2 H2O => L-Aspartate-4-semialdehyde + Pyruvate in the cytosol. dihydrodipicolinate synthase, encoded by Mbar_A1150.
- 2-3-Dihydrodipicolinate + H + Nicotinamide-adenine-dinucleotide-reduced => Nicotinamide-adenine-dinucleotide + 2-3-4-5-Tetrahydrodipicolinate in the cytosol. dihydrodipicolinate reductase NADH, encoded by Mbar_A1151.

Genes: Mbar_A1641, Mbar_A1151, Mbar_A1150, Mbar_A2316, Mbar_A2049, Mbar_A3541, Mbar_A2605